One subsystem of Generated by homology with MetaCyc database (JunGeng/Microbiota-D3), a genome-scale metabolic model of Lachnospiraceae bacterium: 13 reactions and 22 genes.

- (S)-lactate + NAD+ <=> NADH + H+ + pyruvate in the system. L-lactate dehydrogenase (EC 1.1.1.27), encoded by WP_009255313.1 or WP_016359956.1. Rhea 23447; KEGG R00703.
- NADH + H+ + pyruvate => (R)-lactate + NAD+ in the system. D-lactate dehydrogenase (EC 1.1.1.28), encoded by WP_009254793.1. Rhea 16371; KEGG R00704.
- 2-phospho-D-glycerate <=> 3-phospho-D-glycerate in the system. 2,3-bisphosphoglycerate-dependent phosphoglycerate mutase (EC 5.4.2.11), encoded by WP_009250998.1.
- ATP + 3-phospho-D-glycerate <=> ADP + 3-phospho-D-glyceroyl-phosphate in the system. phosphoglycerate kinase;3-phosphoglycerate kinase (EC 2.7.2.3), encoded by WP_009252972.1. Rhea 14804; KEGG R01512.
- D-glyceraldehyde 3-phosphate + NAD+ + phosphate <=> 3-phospho-D-glyceroyl-phosphate + NADH + H+ in the system. glyceraldehyde-3-phosphate dehydrogenase;NAD-dependent glyceraldehyde-3-phosphate dehydrogenase;NAD+-dependent glyceraldehyde-3-phosphate dehydrogenase;glyceraldehyde 3-phosphate dehydrogenase (EC 1.2.1.12), encoded by WP_009252973.1. Rhea 10303; KEGG R01061.
- ATP + D-Glucose => ADP + D-glucose-6-phosphate + H+ in the system. glucokinase;alpha-D-glucopyranose 6-kinase;ATP:D-glucose 6-phosphotransferase;hexokinase (EC 2.7.1.1, 2.7.1.2), encoded by WP_009251201.1 or WP_009251206.1 or WP_009251560.1 or WP_009253530.1 or WP_009253658.1 or WP_009256199.1 or WP_016360066.1. Rhea 17825; KEGG R01786, R00299.
- D-glucose-6-phosphate + NADP+ => 6-phospho D-glucono-1,5-lactone + NADPH + H+ in the system. glucose-6-phosphate dehydrogenase;glucose-6-phosphate 1-dehydrogenase;NADP+-dependent glucose-6-phosphate dehydrogenase (EC 1.1.1.49), encoded by WP_009255707.1. Rhea 15842; KEGG R02736.
- D-glucose-6-phosphate <=> beta-D-fructofuranose 6-phosphate in the system. phosphohexose isomerase;phosphoglucose isomerase;glucose-6-phosphate isomerase;Glucose-6-phosphate isomerase;glucose 6-phosphate isomerase (EC 5.3.1.9), encoded by WP_009256528.1. Rhea 11819; KEGG R00771.
- ATP + beta-D-fructofuranose => ADP + beta-D-fructofuranose 6-phosphate + H+ in the system. fructokinase;ATP:D-fructose 6-phosphotransferase;manno(fructo)kinase (EC 2.7.1.4), encoded by WP_009254993.1. Rhea 16126; KEGG R00760.
- 2-phospho-D-glycerate <=> phosphoenolpyruvate + H2O in the system. enolase;phosphoglycerate enolase;phosphopyruvate hydratase (EC 4.2.1.11), encoded by WP_009251089.1 or WP_009252897.1. Rhea 10167; KEGG R00658.
- ADP + phosphoenolpyruvate + H+ => ATP + pyruvate in the system. pyruvate kinase (EC 2.7.1.40), encoded by WP_009254865.1. Rhea 18157; KEGG R00200.
- D-ribulose 5-phosphate <=> D-xylulose 5-phosphate in the system. ribulose-phosphate 3-epimerase;ribulose phosphate 3-epimerase;pentose-5-phosphate 3-epimerase (EC 5.1.3.1), encoded by WP_009254804.1. Rhea 13680; KEGG R01529.
- acetyl-CoA + phosphate <=> acetyl phosphate + CoA in the system. phosphate acetyltransferase;phosphotransacetylase (EC 2.3.1.8), encoded by WP_009256457.1 or WP_025483877.1. Rhea 19524; KEGG R00230.

Genes: WP_009255313.1, WP_016359956.1, WP_009250998.1, WP_009251201.1, WP_009251206.1, WP_009251560.1, WP_009253530.1, WP_009253658.1, WP_009256199.1, WP_016360066.1, WP_009255707.1, WP_009252973.1, WP_009254993.1, WP_009254793.1, WP_009251089.1, WP_009252897.1, WP_009254804.1, WP_009252972.1, WP_009256457.1, WP_025483877.1, WP_009256528.1, WP_009254865.1

Subsystem: heterolactic fermentation